One subsystem of TRUNC_050 (petemeng/metagenomics-best-practices), a genome-scale metabolic model of an organism or community that the file does not name: 14 reactions and 4 genes.

- H2O + O2 + Glycine -> H2O2 + Glyoxalate + NH3 in the cytosol. glycine:oxygen oxidoreductase (deaminating) (EC 1.4.3.3, 1.4.3.19), no gene assigned.
- H2O + O2 + D-Ornithine -> H2O2 + NH3 + 2-Oxo-5-aminovalerate in the cytosol. D-Ornithine:oxygen oxidoreductase (deaminating) (EC 1.4.3.3, 1.4.3.19), no gene assigned.
- O2 + D-Proline -> H+ + H2O2 + 1-Pyrroline-2-carboxylate in the cytosol. D-Proline:oxygen oxidoreductase (deaminating) (EC 1.4.3.3, 1.4.3.19), no gene assigned.
- H2O + O2 + D-Arginine -> H2O2 + NH3 + 2-Oxo-5-guanidinopentanoate in the cytosol. D-Arginine:oxygen oxidoreductase (deaminating) (EC 1.4.3.3, 1.4.3.19), no gene assigned.
- O2 + cis-4-Hydroxy-D-proline -> H+ + H2O2 + 1-Pyrroline-4-hydroxy-2-carboxylate in the cytosol. cis-4-Hydroxy-D-proline:oxygen oxidoreductase (deaminating) (EC 1.4.3.3, 1.4.3.19), no gene assigned.
- H2O + O2 + D-Alanine -> Pyruvate + H2O2 + NH3 in the cytosol. D-alanine:oxygen oxidoreductase (deaminating) (EC 1.4.3.3, 1.4.3.19), no gene assigned.
- Pyruvate + H+ + Glyceraldehyde3-phosphate -> CO2 + 1-deoxy-D-xylulose5-phosphate in the cytosol. 1-Deoxy-D-xylulose-5-phosphate pyruvate-lyase (carboxylating) (EC 2.2.1.7), encoded by TRUNC_050__k141_40894_17.
- H2O + O2 + Sarcosine -> H2O2 + Glyoxalate + Methanamine in the cytosol. sarcosine:oxygen oxidoreductase (deaminating) (EC 1.4.3.3, 1.4.3.19), encoded by TRUNC_050__k141_21507_60.
- H2O + O2 + N-Ethylglycine -> H2O2 + Glyoxalate + Ethylamine in the cytosol. N-ethylglycine:oxygen oxidoreductase (deaminating) (EC 1.4.3.3, 1.4.3.19), encoded by TRUNC_050__k141_21507_60.
- H2O + O2 + Cephalosporin C -> H2O2 + NH3 + 7-(5-Carboxyl-5-oxopentanyl)aminocephalosporinate in the cytosol. cephalosporin C:oxygen oxidoreductase (deaminating) (EC 1.4.3.3, 1.4.3.19), no gene assigned.
- H+ + H2O + O2 + D-Amino acid -> H2O2 + NH3 + 2-Oxo acid in the cytosol. D-Amino-acid:oxygen oxidoreductase (deaminating) (EC 1.4.3.3, 1.4.3.19), no gene assigned.
- O2 + Glycine -> H+ + H2O2 + Iminoglycine in the cytosol. glycine oxidase (EC 1.4.3.3, 1.4.3.19), encoded by TRUNC_050__k141_21507_60.
- L-Cysteine + a [ThiI sulfur-carrier protein]-L-cysteine -> L-Alanine + a ThiI persulfide in the cytosol. RXN-9787 (EC 2.8.1.7), encoded by TRUNC_050__k141_21507_137 or TRUNC_050__k141_50134_76.
- 2 Reducedferredoxin + a ThiI persulfide + Adenylated-ThiS-Proteins -> AMP + 2 Oxidizedferredoxin + a [ThiI sulfur-carrier protein]-L-cysteine + C-terminal Gly-NH-CH(2)-C(O)SH residue in the cytosol. RXN-9788 (EC 2.8.1.7), encoded by TRUNC_050__k141_21507_137 or TRUNC_050__k141_50134_76.

Genes: TRUNC_050__k141_40894_17, TRUNC_050__k141_21507_60, TRUNC_050__k141_21507_137, TRUNC_050__k141_50134_76

Subsystem: thiazole component of thiamine diphosphate biosynthesis II